One subsystem of SRR9220241.asm1 (Gibbons-Lab/2021_microbiome_course_data), a genome-scale metabolic model of an organism or community that the file does not name: 28 reactions and 31 genes.
The model file names no subsystems; reactions are grouped by the subsystem or pathway that their identifiers have in BiGG, VMH, KEGG or MetaCyc, so a group may be only a fragment of its pathway.

reaction | equation | compartment | EC | gene rule | PMID
Adenylosuccinate synthase | L-Aspartate + GTP + IMP → N6-(1,2-Dicarboxyethyl)-AMP + GDP + 2 H+ + Phosphate | cytosol | 6.3.4.4 | k141_18_60 | -
Adenylsuccinate lyase | N6-(1,2-Dicarboxyethyl)-AMP ⇌ AMP + Fumarate | cytosol | 4.3.2.2 | k141_0_100 or k141_0_511 | -
Adenylosuccinate lyase | (S)-2-[5-Amino-1-(5-phospho-D-ribosyl)imidazole-4-carboxamido]succinate ⇌ 5-Amino-1-(5-Phospho-D-ribosyl)imidazole-4-carboxamide + Fumarate | cytosol | 4.3.2.2 | k141_0_100 or k141_0_511 | -
Phosphoribosylaminoimidazolecarboxamide formyltransferase | 10-Formyltetrahydrofolate + 5-Amino-1-(5-Phospho-D-ribosyl)imidazole-4-carboxamide ⇌ 5-Formamido-1-(5-phospho-D-ribosyl)imidazole-4-carboxamide + 5,6,7,8-Tetrahydrofolate | cytosol | 2.1.2.3 | k141_0_440 | -
IMP cyclohydrolase | H2O + IMP ⇌ 5-Formamido-1-(5-phospho-D-ribosyl)imidazole-4-carboxamide | cytosol | 2.1.2.3, 3.5.4.10 | k141_0_440 | -
Phosphoribosylglycinamide formyltransferase | 10-Formyltetrahydrofolate + N1-(5-Phospho-D-ribosyl)glycinamide ⇌ N2-Formyl-N1-(5-phospho-D-ribosyl)glycinamide + H+ + 5,6,7,8-Tetrahydrofolate | cytosol | 2.1.2.2 | k141_0_61 or k141_0_62 or k141_0_68 | -
Phosphoribosylformylglycinamidine synthase | ATP + N2-Formyl-N1-(5-phospho-D-ribosyl)glycinamide + L-Glutamine + H2O → ADP + 2-(Formamido)-N1-(5-phospho-D-ribosyl)acetamidine + L-Glutamate + 2 H+ + Phosphate | cytosol | 6.3.5.3 | k141_0_66 | -
Phosphoribosylaminoimidazole synthase | ATP + 2-(Formamido)-N1-(5-phospho-D-ribosyl)acetamidine → ADP + 5-amino-1-(5-phospho-D-ribosyl)imidazole + H+ + Phosphate | cytosol | 6.3.3.1 | k141_0_61 or k141_0_62 | -
Phosphoribosylaminoimidazole carboxylase | 5-amino-1-(5-phospho-D-ribosyl)imidazole + ATP + Bicarbonate → 5-phosphoribosyl-5-carboxyaminoimidazole + ADP + H+ + Phosphate | cytosol | 6.3.4.18 | k141_0_51 or k141_0_52 | -
Phosphoribosylaminoimidazole carboxylase (mutase rxn) | 5-amino-1-(5-phospho-D-ribosyl)imidazole-4-carboxylate ⇌ 5-phosphoribosyl-5-carboxyaminoimidazole | cytosol | 5.4.99.18 | k141_0_51 | -
Fumarate dependent DHORD | (S)-Dihydroorotate + Fumarate → Orotate + Succinate | cytosol | 1.3.98.1 | k141_7_54 | -
Orotate phosphoribosyltransferase | Orotidine 5'-phosphate + Diphosphate ⇌ Orotate + 5-Phospho-alpha-D-ribose 1-diphosphate | cytosol | 2.4.2.10 | k141_0_337 | -
Glutamine phosphoribosyldiphosphate amidotransferase | L-Glutamine + H2O + 5-Phospho-alpha-D-ribose 1-diphosphate → L-Glutamate + Diphosphate + 5-Phospho-beta-D-ribosylamine | cytosol | 2.4.2.14 | k141_0_63 | -
Phosphoribosylglycinamide synthase | ATP + Glycine + 5-Phospho-beta-D-ribosylamine ⇌ ADP + N1-(5-Phospho-D-ribosyl)glycinamide + H+ + Phosphate | cytosol | 6.3.4.13 | k141_0_61 or k141_0_62 | -
GAR transformylase-T | ATP + Formate + N1-(5-Phospho-D-ribosyl)glycinamide → ADP + N2-Formyl-N1-(5-phospho-D-ribosyl)glycinamide + H+ + Phosphate | cytosol | 2.1.2.- | k141_0_68 | -
Aspartate carbamoyltransferase | L-Aspartate + Carbamoyl phosphate → N-Carbamoyl-L-aspartate + H+ + Phosphate | cytosol | 2.1.3.2 | k141_0_331 or k141_0_80 | -
Dihydroorotase | (S)-Dihydroorotate + H2O ⇌ N-Carbamoyl-L-aspartate + H+ | cytosol | 3.5.2.3 | k141_0_331 or k141_0_333 | -
CTP synthase (glutamine) | ATP + L-Glutamine + H2O + UTP → ADP + CTP + L-Glutamate + 2 H+ + Phosphate | cytosol | 6.3.4.2 | k141_0_274 | -
Dihydoorotic acid dehydrogenase (quinone8) | (S)-Dihydroorotate + Ubiquinone-8 → Orotate + Ubiquinol-8 | cytosol | - | k141_0_336 or k141_7_54 | -
Dihydroorotic acid (menaquinone-8) | (S)-Dihydroorotate + Menaquinone 8 → Menaquinol 8 + Orotate | cytosol | - | k141_0_336 or k141_7_54 or (k141_0_335 and k141_0_336) | -
Dihydoorotic acid dehydrogenase  irreversible | (S)-Dihydroorotate + O2 → Hydrogen peroxide + Orotate | cytosol | 1.3.99.11 | k141_0_336 | -
IMP dehydrogenase | H2O + IMP + NAD+ → H+ + NADH + Xanthosine 5'-phosphate | cytosol | 1.1.1.205 | k141_0_355 or k141_18_488 or (k141_0_355 and k141_18_488) | -
GMP synthase | ATP + Ammonium + Xanthosine 5'-phosphate → AMP + GMP + 2 H+ + Diphosphate | cytosol | 6.3.5.2 | k141_0_250 or k141_18_232 | -
Guanylate kinase  GMPdATP | DATP + GMP ⇌ DADP + GDP | cytosol | 2.7.4.8 | k141_0_82 | -
GMP synthase | ATP + L-Glutamine + H2O + Xanthosine 5'-phosphate → AMP + L-Glutamate + GMP + 2 H+ + Diphosphate | cytosol | 6.3.5.2 | k141_0_250 or k141_18_232 | -
Orotidine-5'-phosphate decarboxylase | H+ + Orotidine 5'-phosphate → CO2 + UMP | cytosol | 4.1.1.23 | k141_0_334 or k141_0_337 or k141_0_81 | -
Phosphoribosylaminoimidazolesuccinocarboxamide synthase | 5-amino-1-(5-phospho-D-ribosyl)imidazole-4-carboxylate + L-Aspartate + ATP → (S)-2-[5-Amino-1-(5-phospho-D-ribosyl)imidazole-4-carboxamido]succinate + ADP + H+ + Phosphate | cytosol | 6.3.2.6 | k141_0_67 | -
YUMP synthetase | Alpha-D-Ribose 5-phosphate + Uracil ⇌ H2O + Pseudouridine 5 phosphate | cytosol | - | k141_0_437 or k141_18_378 or k141_18_509 or k141_9_164 or (k141_0_437 and k141_9_164) | -

Genes: k141_0_100, k141_0_511, k141_18_60, k141_0_440, k141_0_51, k141_0_52, k141_0_331, k141_0_80, k141_0_274, k141_0_336, k141_7_54, k141_0_335, k141_0_333, k141_0_61, k141_0_62, k141_0_68, k141_0_82, k141_0_63, k141_0_250, k141_18_232, k141_0_355, k141_18_488, k141_0_334, k141_0_337, k141_0_81, k141_0_67, k141_0_66, k141_0_437, k141_18_378, k141_18_509, k141_9_164

Subsystem: Purine and Pyrimidine Biosynthesis